Pathway: Arginine and proline metabolism - Yersinia enterocolitica subsp. enterocolitica 8081 (serotype 0:8)
KEGG pathway yen00330
Organism: Yersinia enterocolitica subsp. enterocolitica 8081 (serotype 0:8) (Prokaryotes > Bacteria > Enterobacteria > Yersinia)
The steps and any description are KEGG's general ones. This genome's genes are matched to them by orthology.
Class: Metabolism > Amino acid metabolism

Arginine succinyltransferase pathway, arginine => glutamate (module M00879, complete in this genome):
1) L-Arginine => N2-Succinyl-L-arginine. Succinyl-CoA + L-Arginine <=> CoA + N2-Succinyl-L-arginine (R00832, EC 2.3.1.109). Catalysed by arginine N-succinyltransferase: astA (YE2468).
2) N2-Succinyl-L-arginine => N2-Succinyl-L-ornithine. N2-Succinyl-L-arginine + 2 H2O <=> N2-Succinyl-L-ornithine + CO2 + 2 Ammonia (R04189, EC 3.5.3.23). Catalysed by succinylarginine dihydrolase: astB (YE2466).
3) N2-Succinyl-L-ornithine => N-Succinyl-L-glutamate 5-semialdehyde. N2-Succinyl-L-ornithine + 2-Oxoglutarate <=> N-Succinyl-L-glutamate 5-semialdehyde + L-Glutamate (R04217, EC 2.6.1.81). Catalysed by succinylornithine aminotransferase: astC (YE2469).
4) N-Succinyl-L-glutamate 5-semialdehyde => N-Succinyl-L-glutamate. N-Succinyl-L-glutamate 5-semialdehyde + NAD+ + H2O <=> N-Succinyl-L-glutamate + NADH + H+ (R05049, EC 1.2.1.71). Catalysed by succinylglutamic semialdehyde dehydrogenase: astD (YE2467).
5) N-Succinyl-L-glutamate => L-Glutamate. N-Succinyl-L-glutamate + H2O <=> L-Glutamate + Succinate (R00411, EC 3.5.1.96). Catalysed by succinylglutamate desuccinylase: astE (YE2465).

Proline biosynthesis, glutamate => proline (module M00015, complete in this genome):
1) L-Glutamate => L-Glutamyl 5-phosphate. ATP + L-Glutamate <=> ADP + L-Glutamyl 5-phosphate (R00239, EC 2.7.2.11). Catalysed by glutamate 5-kinase: proB (YE3202).
2) L-Glutamyl 5-phosphate => L-Glutamate 5-semialdehyde. L-Glutamate 5-semialdehyde + Orthophosphate + NADP+ <=> L-Glutamyl 5-phosphate + NADPH + H+ (R03313, EC 1.2.1.41). Catalysed by glutamate-5-semialdehyde dehydrogenase: proA (YE3201).
3) L-Glutamate 5-semialdehyde <=> (S)-1-Pyrroline-5-carboxylate. L-Glutamate 5-semialdehyde <=> (S)-1-Pyrroline-5-carboxylate + H2O (R03314). Non-enzymatic.
4) (S)-1-Pyrroline-5-carboxylate <=> L-Proline. L-Proline + NADP+ <=> (S)-1-Pyrroline-5-carboxylate + NADPH + H+ (R01251, EC 1.5.1.2). Catalysed by pyrroline-5-carboxylate reductase: proC (YE3434).

Proline degradation, proline => glutamate (module M00970, complete in this genome):
1) L-Proline => (S)-1-Pyrroline-5-carboxylate. L-Proline + Quinone <=> (S)-1-Pyrroline-5-carboxylate + Hydroquinone (R01253, EC 1.5.5.2). Catalysed by RHH-type transcriptional regulator, proline utilization regulon repressor / proline dehydrogenase / delta 1-pyrroline-5-carboxylate dehydrogenase: putA (YE1933).
2) (S)-1-Pyrroline-5-carboxylate <=> L-Glutamate 5-semialdehyde. L-Glutamate 5-semialdehyde <=> (S)-1-Pyrroline-5-carboxylate + H2O (R03314). Non-enzymatic.
3) L-Glutamate 5-semialdehyde => L-Glutamate. L-Glutamate 5-semialdehyde + NADP+ + H2O <=> L-Glutamate + NADPH + H+ (R13148, EC 1.2.1.88). Catalysed by RHH-type transcriptional regulator, proline utilization regulon repressor / proline dehydrogenase / delta 1-pyrroline-5-carboxylate dehydrogenase: putA.

Polyamine biosynthesis, arginine => agmatine => putrescine => spermidine (module M00133, partly present):
1) L-Arginine => Agmatine. L-Arginine <=> Agmatine + CO2 (R00566, EC 4.1.1.19). Catalysed by arginine decarboxylase: speA (YE3419).
2) Agmatine => Putrescine. Reaction R01157. No gene is listed for this step.
3) New starting compound: S-Adenosyl-L-methionine => S-Adenosylmethioninamine. S-Adenosyl-L-methionine + H+ <=> S-Adenosylmethioninamine + CO2 (R00178, EC 4.1.1.50). Catalysed by S-adenosylmethionine decarboxylase: speD (YE0709).
4) S-Adenosylmethioninamine + Putrescine => Spermidine. S-Adenosylmethioninamine + Putrescine <=> 5'-Methylthioadenosine + Spermidine (R01920, EC 2.5.1.16). Catalysed by spermidine synthase: speE (YE0710).

Further reactions:
  (S)-1-Pyrroline-5-carboxylate <=> L-Proline. L-Proline + NAD+ <=> (S)-1-Pyrroline-5-carboxylate + NADH + H+ (R01248, EC 1.5.1.2). Catalysed by pyrroline-5-carboxylate reductase: proC.
  L-Ornithine => Putrescine. L-Ornithine <=> Putrescine + CO2 (R00670, EC 4.1.1.17). Catalysed by ornithine decarboxylase: speF (YE0455), speC (YE3447), speF2 (YE3527).
  Agmatine => N-Carbamoylputrescine. Agmatine + H2O <=> N-Carbamoylputrescine + Ammonia (R01416, EC 3.5.3.12). Catalysed by agmatine deiminase: YE3431.
  N-Carbamoylputrescine => Putrescine. N-Carbamoylputrescine + H2O <=> Putrescine + CO2 + Ammonia (R01152, EC 3.5.1.53). Catalysed by N-carbamoylputrescine amidase: YE3430.
  Putrescine => N-Acetylputrescine. Acetyl-CoA + Putrescine <=> CoA + N-Acetylputrescine (R01154, EC 2.3.1.57). Catalysed by diamine N-acetyltransferase: speG (YE1124).
  Creatinine => N-Methylhydantoin. Creatinine + H2O <=> N-Methylhydantoin + Ammonia (R02922, EC 3.5.4.21). Catalysed by cytosine/creatinine deaminase: codA (YE3964).
  L-Glutamate 5-semialdehyde => L-Glutamate. L-Glutamate 5-semialdehyde + NAD+ + H2O <=> L-Glutamate + NADH + H+ (R00245, EC 1.2.1.88). Catalysed by RHH-type transcriptional regulator, proline utilization regulon repressor / proline dehydrogenase / delta 1-pyrroline-5-carboxylate dehydrogenase: putA.
  (S)-1-Pyrroline-5-carboxylate => L-Glutamate. (S)-1-Pyrroline-5-carboxylate + NAD+ + 2 H2O <=> L-Glutamate + NADH + H+ (R00707, EC 1.2.1.88). Catalysed by RHH-type transcriptional regulator, proline utilization regulon repressor / proline dehydrogenase / delta 1-pyrroline-5-carboxylate dehydrogenase: putA.
  L-1-Pyrroline-3-hydroxy-5-carboxylate => Hydroxyproline. Hydroxyproline + NAD+ <=> L-1-Pyrroline-3-hydroxy-5-carboxylate + NADH + H+ (R03291, EC 1.5.1.2). Catalysed by pyrroline-5-carboxylate reductase: proC.
  L-1-Pyrroline-3-hydroxy-5-carboxylate => Hydroxyproline. Hydroxyproline + NADP+ <=> L-1-Pyrroline-3-hydroxy-5-carboxylate + NADPH + H+ (R03293, EC 1.5.1.2). Catalysed by pyrroline-5-carboxylate reductase: proC.
  L-4-Hydroxyglutamate semialdehyde => L-erythro-4-Hydroxyglutamate. L-erythro-4-Hydroxyglutamate + NADH + H+ <=> L-4-Hydroxyglutamate semialdehyde + NAD+ + H2O (R05051, EC 1.2.1.88). Catalysed by RHH-type transcriptional regulator, proline utilization regulon repressor / proline dehydrogenase / delta 1-pyrroline-5-carboxylate dehydrogenase: putA.
  L-erythro-4-Hydroxyglutamate => (4R)-4-Hydroxy-2-oxoglutarate. L-erythro-4-Hydroxyglutamate + 2-Oxoglutarate <=> (4R)-4-Hydroxy-2-oxoglutarate + L-Glutamate (R05052, EC 2.6.1.1). Catalysed by aspartate aminotransferase: aspC (YE1561).
  L-1-Pyrroline-3-hydroxy-5-carboxylate => L-erythro-4-Hydroxyglutamate. L-1-Pyrroline-3-hydroxy-5-carboxylate + NAD+ + 2 H2O <=> L-erythro-4-Hydroxyglutamate + NADH + H+ (R04444, EC 1.2.1.88). Catalysed by RHH-type transcriptional regulator, proline utilization regulon repressor / proline dehydrogenase / delta 1-pyrroline-5-carboxylate dehydrogenase: putA.
  L-1-Pyrroline-3-hydroxy-5-carboxylate => L-erythro-4-Hydroxyglutamate. L-1-Pyrroline-3-hydroxy-5-carboxylate + NADP+ + 2 H2O <=> L-erythro-4-Hydroxyglutamate + NADPH + H+ (R04445, EC 1.2.1.88). Catalysed by RHH-type transcriptional regulator, proline utilization regulon repressor / proline dehydrogenase / delta 1-pyrroline-5-carboxylate dehydrogenase: putA.
  Peptide => L-Proline. Peptide + H2O <=> L-Proline + Peptide (R00135, EC 3.4.11.5). Catalysed by proline iminopeptidase: pip (YE1793).

Compounds on the reference map, across all species:
Peptide; S-Adenosyl-L-methionine; Pyruvate; L-Glutamate; Glyoxylate; L-Arginine; L-Ornithine; Urea; Putrescine; L-Proline; Agmatine; Sarcosine; p-Coumaroyl-CoA; Creatine; Spermidine; 4-Aminobutanoate; Feruloyl-CoA; 5-Aminopentanoate; N-Carbamoylputrescine; L-Aspartate 4-semialdehyde; Nitric oxide; 4-Aminobutyraldehyde; Guanidinoacetate; Spermine; D-Proline; Creatinine; Homocarnosine; 1,3-Diaminopropane; 4-Guanidinobutanoate; N-Carbamoylsarcosine; 5-Amino-2-oxopentanoic acid; S-Adenosylmethioninamine; Hydroxyproline; L-Glutamate 5-semialdehyde; N-Acetyl-L-glutamate 5-semialdehyde; Nopaline; Phosphocreatine; N-Methylhydantoin; 4-Guanidinobutanal; N-Acetylputrescine; 4-Acetamidobutanoate; 4-Guanidinobutanamide; Phosphoguanidinoacetate; L-Glutamyl 5-phosphate; N2-Succinyl-L-arginine; Norspermidine; N2-Succinyl-L-ornithine; 1-Pyrroline-2-carboxylate; 5-Guanidino-2-oxopentanoate; (S)-1-Pyrroline-5-carboxylate; Octopine; L-1-Pyrroline-3-hydroxy-5-carboxylate; trans-3-Hydroxy-L-proline; N-Succinyl-L-glutamate; N-Succinyl-L-glutamate 5-semialdehyde; N(omega)-Hydroxyarginine; N4-Acetylaminobutanal; L-4-Hydroxyglutamate semialdehyde; L-Arginine phosphate; (4R)-4-Hydroxy-2-oxoglutarate; L-erythro-4-Hydroxyglutamate; Feruloylputrescine; gamma-L-Glutamylputrescine; gamma-Glutamyl-gamma-aminobutyraldehyde; 4-(L-gamma-Glutamylamino)butanoate; Carboxyspermidine; Carboxynorspermidine; p-Coumaroylputrescine; cis-3-Hydroxy-L-proline; N1-(3-Aminopropyl)agmatine; N1-[(S)-3-amino-3-carboxypropyl]agmatine

Modules complete in this genome:
  Proline biosynthesis, glutamate => proline (M00015)
  Arginine succinyltransferase pathway, arginine => glutamate (M00879)
  Proline degradation, proline => glutamate (M00970)

Related pathways:
  Citrate cycle (TCA cycle); Arginine biosynthesis; Alanine, aspartate and glutamate metabolism; Glycine, serine and threonine metabolism; Cysteine and methionine metabolism; Lysine degradation; beta-Alanine metabolism; D-Amino acid metabolism; Glutathione metabolism; Glyoxylate and dicarboxylate metabolism; Butanoate metabolism; Pantothenate and CoA biosynthesis
